Streptomycin biosynthesis in Ralstonia solanacearum (strain Po82)
Subsystem of Path2Models BMID000000142090, a genome-scale metabolic model of Ralstonia solanacearum (strain Po82). It holds 7 reactions and 8 genes.
The model assigns no subsystems; reactions are grouped by the KEGG pathway of their KEGG reaction, so a group may be only a fragment of its pathway. Arrows are two-way because the pipeline did not curate directions.

1. ATP:D-glucose 6-phosphotransferase (MNXR2720_i), EC 2.7.1.1, 2.7.1.2
   H(+) + beta-D-glucose 6-phosphate(2-) + ADP ⇌ ATP + D-glucopyranose  (intracellular)
   Genes: RSPO_m01544

2. dTDP-6-deoxy-L-talose:NADP+ 4-oxidoreductase (MNXR19172_i), EC 1.1.1.133, 1.1.1.134
   H(+) + dTDP-4-dehydro-6-deoxy-L-mannose(2-) + NADPH ⇌ NADP(+) + dTDP-6-deoxy-beta-L-mannose  (intracellular)
   Genes: RSPO_c02687

3. dTDP-4-dehydro-6-deoxy-D-glucose 3,5-epimerase (MNXR20325_i), EC 5.1.3.13
   dTDP-4-dehydro-6-deoxy-L-mannose(2-) ⇌ dTDP-4-dehydro-6-deoxy-alpha-D-glucose  (intracellular)
   Genes: RSPO_c02685

4. dTDPglucose 4,6-hydro-lyase (MNXR5009_i), EC 4.2.1.46
   H2O + dTDP-4-dehydro-6-deoxy-alpha-D-glucose ⇌ dTDP-alpha-D-glucose  (intracellular)
   Genes: RSPO_c02688

5. dTTP:alpha-D-glucose-1-phosphate thymidylyltransferase (MNXR31449_i), EC 2.7.7.24, 2.7.7.33
   H(+) + diphosphate(3-) + dTDP-alpha-D-glucose ⇌ H(+) + dTTP(3-) + alpha-D-glucose 1-phosphate(2-)  (intracellular)
   Genes: RSPO_c02686

6. alpha-D-Glucose 1-phosphate 1,6-phosphomutase (MNXR53829_i), EC 5.4.2.2, 5.4.2.5
   beta-D-glucose 6-phosphate(2-) ⇌ alpha-D-glucose 1-phosphate(2-)  (intracellular)
   Genes: RSPO_c02678

7. myo-Inositol:NAD+ 2-oxidoreductase (MNXR3109_i), EC 1.1.1.18
   H(+) + NADH(2-) + 2,4,6/3,5-pentahydroxycyclohexanone ⇌ myo-inositol + NAD(+)  (intracellular)
   Genes: RSPO_c02114 or RSPO_c02132

Genes: RSPO_m01544, RSPO_c02687, RSPO_c02685, RSPO_c02688, RSPO_c02686, RSPO_c02678, RSPO_c02114, RSPO_c02132